galactosedegradationII in an organism or community that the file does not name
Subsystem of Oxford Tomato Core Model (taritkonuntakiet/dphil-fba-models), a genome-scale metabolic model of an organism or community that the file does not name. It holds 3 reactions.

1. GLUC1PURIDYLTRANS-RXN:UTP--glucose-1-phosphate uridylyltransferase, EC 2.7.7.9
   0.85 H+ + GLC-1-P + 0.5 aUTP + 0.5 UTP ⇌ 0.35 aPPI + 0.65 PPi + UDP_GLUCOSE  (cytoplasm)

2. UGD-RXN:NIL, EC 1.1.1.22
   H2O + UDP_GLUCOSE + 2 NAD → UDP-GLUCURONATE + 2 NADH + 3 H+  (cytoplasm)

3. SUCROSE-SYNTHASE-RXN:Sucrose synthase, EC 2.4.1.13
   Sucrose + 0.5 H+ + 0.5 aUDP + 0.5 UDP → UDP_GLUCOSE + FRU  (cytoplasm)